AGORA 1.03 Kurthia massiliensis JC30: Sulfur metabolism
Organism: Kurthia massiliensis JC30
5 reactions and 10 genes.

- 2-Oxoglutarate + O2 + Taurine -> Aminoacetaldehyde + CO2 + H+ + Sulfite + Succinate in the cytosol. Taurine dioxygenase (EC 1.14.11.17), encoded by g.23348.CDS.2146.
- 2 Reduced glutathione + thiosulfate(2-) <-> Oxidized glutathione + Hydrogen sulfide + Sulfite in the cytosol. Thiosulfate thiol sulfurtransferase, encoded by g.23348.CDS.997 or g.23348.CDS.1901 or g.23348.CDS.3147.
- Reduced FMN + O2 + Taurine -> Aminoacetaldehyde + FMN + H2O + H+ + Sulfite in the cytosol. FMN-dependent monooxygenase taurine, encoded by g.23348.CDS.1899 or g.23348.CDS.1525.
- H2O + Phosphoadenosine phosphosulfate + Reduced thioredoxin -> AMP + 2 H+ + phosphate + Sulfite + Oxidized thioredoxin in the cytosol. AMP,sulfite:thioredoxin-disulfide oxidoreductase(adenosine-5-phosphosulfate-forming), encoded by g.23348.CDS.368 and g.23348.CDS.368.
- H+ + NADPH + Oxidized thioredoxin <-> NADP+ + Reduced thioredoxin in the cytosol. Thioredoxin reductase (EC 1.8.1.9), encoded by g.23348.CDS.2576 or g.23348.CDS.446 or g.23348.CDS.2612.